Arginine and proline metabolism in Lactobacillus rhamnosus GG GG ATCC 53103
Subsystem of EMBL GEMs Lactobacillus rhamnosus GG GG ATCC 53103, a genome-scale metabolic model of Lactobacillus rhamnosus GG GG ATCC 53103. It holds 14 reactions and 10 genes.
The model file names no subsystems; reactions are grouped by the subsystem or pathway that their identifiers have in BiGG, VMH, KEGG or MetaCyc, so a group may be only a fragment of its pathway.

reaction | equation | compartment | EC | gene rule | PMID
Acetylornithine deacetylase | N2-Acetyl-L-ornithine + H2O -> Acetate + Ornithine | cytosol | 3.5.1.16 | WP_014569102.1 | -
Ornithine Decarboxylase | H+ + Ornithine -> CO2 + Putrescine | cytosol | 4.1.1.17 | WP_005684411.1 | -
Acetylornithine transaminase | N2-Acetyl-L-ornithine + 2-Oxoglutarate <-> N-Acetyl-L-glutamate 5-semialdehyde + L-Glutamate | cytosol | 2.6.1.11 | - | -
N-acetylornithine deacetylase | N-Acetyl-L-glutamate 5-semialdehyde + H2O -> Acetate + L-Glutamate 5-semialdehyde | cytosol | - | WP_014569102.1 | -
L-glutamate 5-semialdehyde dehydratase (spontaneous) | L-Glutamate 5-semialdehyde -> 1-Pyrroline-5-carboxylate + H+ + H2O | cytosol | - | none (spontaneous) | -
Pyrroline-5-carboxylate reductase | 1-Pyrroline-5-carboxylate + 2 H+ + Nicotinamide adenine dinucleotide phosphate - reduced -> Nicotinamide adenine dinucleotide phosphate + L-Proline | cytosol | 1.5.1.2 | WP_014569793.1 | -
N-acetylglutamate synthase | Acetyl-CoA + L-Glutamate -> N-Acetyl-L-glutamate + Coenzyme A + H+ | cytosol | 2.3.1.1 | - | -
Glutamate 5-kinase | ATP + L-Glutamate -> ADP + L-Glutamate 5-phosphate | cytosol | 2.7.2.11 | WP_005698939.1 | -
Glutamate-5-semialdehyde dehydrogenase | L-Glutamate 5-phosphate + H+ + Nicotinamide adenine dinucleotide phosphate - reduced -> L-Glutamate 5-semialdehyde + Nicotinamide adenine dinucleotide phosphate + Phosphate | cytosol | 1.2.1.41 | WP_014570059.1 | -
Argininosuccinate synthase | L-Aspartate + ATP + L-Citrulline -> AMP + N(omega)-(L-Arginino)succinate + H+ + Diphosphate | cytosol | 6.3.4.5 | WP_005685012.1 | -
Argininosuccinate lyase | N(omega)-(L-Arginino)succinate <-> L-Arginine + Fumarate | cytosol | 4.3.2.1 | WP_005685013.1 | -
Carbamoyl-phosphate synthase (glutamine-hydrolysing) | 2 ATP + L-Glutamine + H2O + Bicarbonate -> 2 ADP + Carbamoyl phosphate + L-Glutamate + 2 H+ + Phosphate | cytosol | 6.3.5.5 | WP_005685853.1 and EL173_RS07585 [WP_005689380_1] | -
Succinate-semialdehyde dehydrogenase (NAD) | H2O + Nicotinamide adenine dinucleotide + Succinic semialdehyde -> 2 H+ + Nicotinamide adenine dinucleotide - reduced + Succinate | cytosol | 1.2.1.24 | WP_005688087.1 | -
Succinate-semialdehyde dehydrogenase (NADP) | H2O + Nicotinamide adenine dinucleotide phosphate + Succinic semialdehyde -> 2 H+ + Nicotinamide adenine dinucleotide phosphate - reduced + Succinate | cytosol | 1.2.1.79 | WP_005688087.1 | -